Pathway: Carbon fixation in photosynthetic organisms - Vreelandella neptunia MSP3
KEGG pathway half00710
Organism: Vreelandella neptunia MSP3 (Prokaryotes > Bacteria > other Gammaproteobacteria > Vreelandella)
Genes are placed on KEGG's reference pathway by orthology. The organism may not use every step.
Only part of this genome's gene assignments is listed here.
Class: Metabolism > Energy metabolism

## CAM (Crassulacean acid metabolism), dark (module M00168, complete in this genome)
(1) Phosphoenolpyruvate + CO2 => Oxaloacetate. Orthophosphate + Oxaloacetate <=> H2O + Phosphoenolpyruvate + CO2 (R00345, EC 4.1.1.31). Catalysed by phosphoenolpyruvate carboxylase: ppc (QEN58_07780).
(2) Oxaloacetate => (S)-Malate. (S)-Malate + NAD+ <=> Oxaloacetate + NADH + H+ (R00342, EC 1.1.1.37). Catalysed by malate dehydrogenase: QEN58_06390.

## Reductive pentose phosphate cycle (Calvin cycle) (module M00165, partly present)
(1) CO2 + D-Ribulose 1,5-bisphosphate => 3-Phospho-D-glycerate. Reaction R00024.
(2) 3-Phospho-D-glycerate => 3-Phospho-D-glyceroyl phosphate. Reaction R01512.
(3) 3-Phospho-D-glyceroyl phosphate => D-Glyceraldehyde 3-phosphate. D-Glyceraldehyde 3-phosphate + Orthophosphate + NAD+ <=> 3-Phospho-D-glyceroyl phosphate + NADH + H+ (R01061, EC 1.2.1.12). Catalysed by glyceraldehyde 3-phosphate dehydrogenase (phosphorylating): gap (QEN58_11585).
(4) D-Glyceraldehyde 3-phosphate <=> Glycerone phosphate (R01015, EC 5.3.1.1). Catalysed by triosephosphate isomerase (TIM): tpiA (QEN58_01545).
(5) D-Glyceraldehyde 3-phosphate + Glycerone phosphate => D-Fructose 1,6-bisphosphate. D-Fructose 1,6-bisphosphate <=> Glycerone phosphate + D-Glyceraldehyde 3-phosphate (R01068, EC 4.1.2.13). Catalysed by fructose-bisphosphate aldolase, class II: fba (QEN58_01775); fructose-bisphosphate aldolase, class I: QEN58_17210.
(6) D-Fructose 1,6-bisphosphate => D-Fructose 6-phosphate. Reaction R00762.
(7) D-Fructose 6-phosphate + D-Glyceraldehyde 3-phosphate <=> D-Erythrose 4-phosphate + D-Xylulose 5-phosphate (R01067, EC 2.2.1.1). Catalysed by transketolase: tkt (QEN58_01800).
(8) D-Erythrose 4-phosphate + Glycerone phosphate => Sedoheptulose 1,7-bisphosphate. Sedoheptulose 1,7-bisphosphate <=> Glycerone phosphate + D-Erythrose 4-phosphate (R01829, EC 4.1.2.13). Catalysed by fructose-bisphosphate aldolase, class II: fba; fructose-bisphosphate aldolase, class I: QEN58_17210.
(9) From the product of step 7: D-Erythrose 4-phosphate + D-Fructose 6-phosphate => Sedoheptulose 7-phosphate + D-Glyceraldehyde 3-phosphate. Sedoheptulose 7-phosphate + D-Glyceraldehyde 3-phosphate <=> D-Erythrose 4-phosphate + D-Fructose 6-phosphate (R08575, EC 2.2.1.2). Catalysed by transaldolase: tal (QEN58_05330).
(10) From the product of step 8: Sedoheptulose 1,7-bisphosphate => Sedoheptulose 7-phosphate. Reaction R01845.
(11) Sedoheptulose 7-phosphate + D-Glyceraldehyde 3-phosphate <=> D-Ribose 5-phosphate + D-Xylulose 5-phosphate (R01641, EC 2.2.1.1). Catalysed by transketolase: tkt.
(12) D-Ribose 5-phosphate <=> D-Ribulose 5-phosphate (R01056, EC 5.3.1.6). Catalysed by ribose 5-phosphate isomerase A: rpiA (QEN58_00105).
(13) From the product of step 11: D-Xylulose 5-phosphate => D-Ribulose 5-phosphate. D-Ribulose 5-phosphate <=> D-Xylulose 5-phosphate (R01529, EC 5.1.3.1). Catalysed by ribulose-phosphate 3-epimerase: rpe (QEN58_12320).
(14) D-Ribulose 5-phosphate => D-Ribulose 1,5-bisphosphate. Reaction R01523.

## Further reactions
Oxaloacetate => Phosphoenolpyruvate. ATP + Oxaloacetate <=> ADP + Phosphoenolpyruvate + CO2 (R00341, EC 4.1.1.49). Catalysed by phosphoenolpyruvate carboxykinase (ATP): QEN58_06310.
(S)-Malate <=> Pyruvate + CO2. (S)-Malate + NADP+ <=> Pyruvate + CO2 + NADPH + H+ (R00216, EC 1.1.1.40). Catalysed by malate dehydrogenase (oxaloacetate-decarboxylating)(NADP+): QEN58_15460.

## Modules complete in this genome
CAM (Crassulacean acid metabolism), dark (M00168)
